Pentose phosphate pathway in Lactiplantibacillus herbarum
Subsystem of Lactobacillus herbarum strain TCF032-E4 (Tjmoutinho/Lactobacillus), a genome-scale metabolic model of Lactiplantibacillus herbarum. It holds 17 reactions and 24 genes.
The model file names no subsystems; reactions are grouped by the subsystem or pathway that their identifiers have in BiGG, VMH, KEGG or MetaCyc, so a group may be only a fragment of its pathway.

- NAD + beta-D-Glucose ⇌ NADH + H+ + Gluconolactone in the cytosol. beta-D-Glucose:NAD+ 1-oxoreductase (EC 1.1.1.118, 1.1.1.47), encoded by 1670446_._3_._peg_._339 or 1670446_._3_._peg_._339.
- NADP + beta-D-Glucose ⇌ NADPH + H+ + Gluconolactone in the cytosol. beta-D-Glucose:NADP+ 1-oxoreductase (EC 1.1.1.119, 1.1.1.47), encoded by 1670446_._3_._peg_._339 or 1670446_._3_._peg_._339.
- ATP + D-Ribose ⇌ ADP + H+ + ribose-5-phosphate in the cytosol. ATP:D-ribose 5-phosphotransferase (EC 2.7.1.15), encoded by 1670446_._3_._peg_._1925 or 1670446_._3_._peg_._2722.
- ATP + ribose-5-phosphate ⇌ AMP + H+ + PRPP in the cytosol. ATP:D-ribose-5-phosphate diphosphotransferase (EC 2.7.6.1), encoded by 1670446_._3_._peg_._1350 or 1670446_._3_._peg_._1351 or 1670446_._3_._peg_._2299.
- Glyceraldehyde3-phosphate + Sedoheptulose7-phosphate ⇌ ribose-5-phosphate + D-Xylulose5-phosphate in the cytosol. Sedoheptulose-7-phosphate:D-glyceraldehyde-3-phosphate glycolaldehyde transferase (EC 2.2.1.1), encoded by 1670446_._3_._peg_._2672.
- Ribose 1-phosphate ⇌ ribose-5-phosphate in the cytosol. D-Ribose 1,5-phosphomutase (EC 5.4.2.2, 5.4.2.7), encoded by 1670446_._3_._peg_._2789.
- D-Ribulose5-phosphate ⇌ D-Xylulose5-phosphate in the cytosol. D-Ribulose-5-phosphate 3-epimerase (EC 5.1.3.1), encoded by (1670446_._3_._peg_._1049 or 1670446_._3_._peg_._2496) or 1670446_._3_._peg_._1574.
- Phosphate + D-Xylulose5-phosphate → H2O + Glyceraldehyde3-phosphate + Acetylphosphate in the cytosol. D-Xylulose 5-phosphate D-glyceraldehyde-3-phosphate-lyase (adding phosphate; acetyl-phosphate-forming) (EC 4.1.2.22, 4.1.2.9), encoded by 1670446_._3_._peg_._1621 or 1670446_._3_._peg_._2669 or 1670446_._3_._peg_._2670.
- 2-Keto-3-deoxy-6-phosphogluconate ⇌ Pyruvate + Glyceraldehyde3-phosphate in the cytosol. 2-dehydro-3-deoxy-D-gluconate-6-phosphate D-glyceraldehyde-3-phosphate-lyase (EC 4.1.2.-, 4.1.2.14), encoded by 1670446_._3_._peg_._2709 and 1670446_._3_._peg_._2709.
- Glyceraldehyde3-phosphate + Sedoheptulose7-phosphate ⇌ D-fructose-6-phosphate + D-Erythrose4-phosphate in the cytosol. sedoheptulose-7-phosphate:D-glyceraldehyde-3-phosphate glyceronetransferase (EC 2.2.1.2), encoded by 1670446_._3_._peg_._2673.
- ATP + 2-keto-3-deoxygluconate ⇌ ADP + H+ + 2-Keto-3-deoxy-6-phosphogluconate in the cytosol. ATP:2-dehydro-3-deoxy-D-gluconate 6-phosphotransferase (EC 2.7.1.178, 2.7.1.45), encoded by 1670446_._3_._peg_._2820.
- ATP + Glycerate ⇌ ADP + H+ + 2-Phospho-D-glycerate in the cytosol. ATP:(R)-glycerate 2-phosphotransferase (EC 2.7.1.-, 2.7.1.165, 2.7.1.31), encoded by 1670446_._3_._peg_._714.
- ADP + H+ + deoxyribose-5-phosphate ⇌ ATP + Thyminose in the cytosol. Deoxyribokinase (EC 2.7.1.15), encoded by 1670446_._3_._peg_._1925 or 1670446_._3_._peg_._2722.
- ATP + GLCN ⇌ ADP + H+ + 6-Phospho-D-gluconate in the cytosol. ATP:D-Gluconate 6-phosphotransferase (EC 2.7.1.12), encoded by 1670446_._3_._peg_._1604 or 1670446_._3_._peg_._1604.
- NADP + 6-Phospho-D-gluconate → NADPH + CO2 + D-Ribulose5-phosphate in the cytosol. 6-Phospho-D-gluconate:NADP+ 2-oxidoreductase (decarboxylating) (EC 1.1.1.351, 1.1.1.44), encoded by 1670446_._3_._peg_._1605 or 1670446_._3_._peg_._2414.
- NADP + beta-D-Glucose 6-phosphate ⇌ NADPH + H+ + 6-phospho-D-glucono-1-5-lactone in the cytosol. beta-D-Glucose-6-phosphate:NADP+ 1-oxoreductase (EC 1.1.1.49), encoded by 1670446_._3_._peg_._1641 or 1670446_._3_._peg_._978.
- H2O + 6-phospho-D-glucono-1-5-lactone → H+ + 6-Phospho-D-gluconate in the cytosol. 6-Phospho-D-glucono-1,5-lactone lactonohydrolase (EC 3.1.1.31), encoded by 1670446_._3_._peg_._2348.